EMBL GEMs Bacteroides salanitronis DSM 18170: Exchange and demand reactions
Organism: Bacteroides salanitronis DSM 18170
142 reactions.

Boundary reactions, extracellular space, both ways: D-Glucose; H2O; 2',3'-Cyclic AMP; 2',3'-Cyclic CMP; 2',3'-Cyclic GMP; 2',3'-Cyclic UMP; H+; 2-Phosphoglycolate; L-Leucine; 3-Methylbutanoic acid; L-alanine-D-glutamate-meso-2,6-diaminoheptanedioate; Chloride; L-alanine-D-glutamate-meso-2,6-diaminoheptanedioate-D-alanine; 6-Phospho-D-gluconate; L-Arabinose; L Arabinitol; Acetaldehyde; N-Acetyl-D-glucosamine; Acetate; Choline; Phosphate; Adenosine; Inosine; Ammonium; Adenine; L-Malate; D-Alanyl-D-alanine; L-Cysteine; D-Alanine; L-Glutamine; L-Arginine; Allantoin; Cys-Gly; Maltose; Maltotriose; Starch n=1200 repeat units (300 repeat units amylose, 900 repeat units amylopectin, corresponds to potatoe starch); Amylose (n=300 repeat units, alpha-1,4-glc); N-Acetyl-D-glucosamine(anhydrous)N-Acetylmuramic acid; D Arabinose; Fe3+; L-Aspartate; Potassium; Methanol; Butyrate (n-C4:0); Benzoate; Calcium; Cellulose (n=6 repeating units); Choline sulfate; Citrate; Magnesium; Mn2+; Co2+; Zinc; Formate; CO2; Cu2+; O2; Cytidine; Deoxyadenosine; Deoxyinosine; Decanoate (n-C10:0); Deoxycytidine; Deoxyguanosine; Dihydroxyacetone; Deoxyuridine; D-Galacturonate; Ethanolamine; Ethanesulfonate; Ethanol; H2; Fe2+; Enterochelin; Fe-enterobactin; Folate; L-Fucose; D-Galactose; Galactomannan(n=4 repeat units mannose, alpha-1,4 man); Galactomannan (n=600 repeat units mannose, alpha-1,4 man); Galactomannan(n=6 repeat units mannose, alpha-1,4 man); Galactitol; D-Glucuronate; Beta-1,3/1,4-glucan (Barley, n=6, Glc beta1->3,4 Glc); Beta-1,3/1,4-glucan (Barley, n=4, Glc beta1->3,4 Glc); D-Glyceraldehyde; Glycolate; Glycogen (n=1500 repeat units) (glc alpha 1,4/6 glc); Glycerol; Guanosine; Guanine; Hydrogen sulfide; 4-Hydroxyphenylacetate; L-Isoleucine; Indole; Myo-Inositol; KDO(2)-lipid IV(A); Alpha L Arabinan; Lactose; L-alanine-L-glutamate; L-Lactate; Laminaribiose; Laminarin (n=30 repeat units, beta -1,3 glc); L-Lyxose; Maltoheptaose; Melibiose; Undecaprenyl diphosphate; Nitrite; Nitrate; Uridine; (O16 antigen)x4 core oligosaccharide lipid A; Octanoate (n-C8:0); Phenylacetic acid; Propionate (n-C3:0); L-Prolinylglycine; Pullulan (n=1200 repeat units, alpha-1,4 and alph-1,6 bounds); Pyruvate; Sulfate; L-Valine; Raffinose; Spermidine; Urea; L-Rhamnose; D-Sorbitol; Sulfite; Sulfur; D-tartrate; Thymidine; Thymine; Toluene; Trehalose; Undecaprenyl phosphate; Xanthine; Xanthosine; Xylan (12 backbone units, 3 glcur side chain); Xylan (4 backbone units, 1 glcur side chain); Xylan (8 backbone units, 2 glcur side chain); Xylotriose; D-Xylose; Xylobiose.

Boundary reactions, cytosol, leaves the system: P-Cresol; 5'-deoxyribose; 4-hydroxy-5-methyl-3(2H)-furanone; Lipoate (protein bound).